Lactobacillus rhamnosus strain IBL027 (Tjmoutinho/Lactobacillus): Reactions with no subsystem (part 2 of 2)
Organism: Lacticaseibacillus rhamnosus
297 reactions and 232 genes.

151. rxn06759 (rxn06759_c), EC 2.4.99.8
   CMP-N-acetylneuraminate + GM1 <=> CMP + H+ + GD1b  (cytosol)
   Genes: 47715_._314_._peg_._1246

152. ATP:nucleoside-phosphate phosphotransferase (rxn05814_c), EC 2.7.4.4
   ATP + Nucleoside phosphate <=> ADP + NDP  (cytosol)
   Genes: 47715_._314_._peg_._1240

153. myristoyl-lipoteichoic acid synthesis (n=24), unlinked, D-alanine substituted (rxn10317_c)
   24 ATP + 24 D-Alanine + Myristoyllipoteichoic acid (n=24), linked, unsubstituted => 24 PPi + 24 AMP + 50 H+ + Myristoyllipoteichoic acid (n=24), linked, D-alanine substituted  (cytosol)
   Genes: 47715_._314_._peg_._602

154. diacylglycerol kinase (n-C14:1) (rxn08296_c), EC 2.7.1.107
   ATP + 1,2-Diacyl-sn-glycerol ditetradec-7-enoyl <=> ADP + 1,2-ditetradec-7-enoyl-sn-glycerol 3-phosphate  (cytosol)
   Genes: 47715_._314_._peg_._681

155. CDP-diacylglycerol synthetase (n-C14:1) (rxn08308_c), EC 2.7.7.41
   CTP + 1,2-ditetradec-7-enoyl-sn-glycerol 3-phosphate <=> PPi + H+ + CDP-1,2-ditetradec-7-enoylglycerol  (cytosol)
   Genes: 47715_._314_._peg_._1190

156. O3-acetyl-L-serine:thiosulfate 2-amino-2-carboxyethyltransferase (reducing, L-cysteine-forming) (rxn05733_c), EC 2.5.1.47, 2.5.1.49
   H2S2O3 + O-Acetyl-L-serine + trdrd => Acetate + H+ + Sulfite + L-Cysteine + trdox  (cytosol)
   Genes: 47715_._314_._peg_._2709

157. citrate oxaloacetate-lyase (forming acetate from the pro-S carboxymethyl group of citrate) (rxn00265_c), EC 4.1.3.6
   Citrate <=> Acetate + Oxaloacetate  (cytosol)
   Genes: 47715_._314_._peg_._1881 or 47715_._314_._peg_._1880 or 47715_._314_._peg_._1882

158. NADH dehydrogenase (menaquinone-8 & 0 protons) (rxn08971_c), EC 1.6.5.3
   NADH + H+ + Menaquinone 8 => NAD + Menaquinol 8  (cytosol)
   Genes: 47715_._314_._peg_._2594

159. quinone reductase (rxn08976_c), EC 1.6.5.2, 1.6.5.3
   NADH + H+ + 2-Demethylmenaquinone 8 <=> NAD + 2-Demethylmenaquinol 8  (cytosol)
   Genes: 47715_._314_._peg_._2594

160. rxn02687 (rxn02687_c), EC 1.1.1.379, 1.2.1.-
   NAD + (R)-Mandelate <=> NADH + H+ + Benzoylformate  (cytosol)
   Genes: 47715_._314_._peg_._2184

161. 4-methyl-pentanoyl-ACP:malonyl-[acyl-carrier-protein] C-acyltransferase (decarboxylating) (rxn05413_c), EC 2.3.1.0
   Malonyl-acyl-carrierprotein- + 4-methyl-pentanoyl-ACP => CO2 + ACP + 6-methyl-3-oxo-heptanoyl-ACP  (cytosol)
   Genes: (47715_._314_._peg_._2485 or 47715_._314_._peg_._946) and 47715_._314_._peg_._4

162. ATP:sedoheptulose 1-phosphotransferase (rxn02703_c), EC 2.7.1.3
   ATP + Volemulose <=> ADP + Sedoheptulose 1-phosphate  (cytosol)
   Genes: 47715_._314_._peg_._436

163. reduced-riboflavin:NAD+ oxidoreductase (rxn08521_c), EC 1.5.1.30, 1.5.1.41
   NADH + 2 H+ + Riboflavin <=> NAD + Reduced riboflavin  (cytosol)
   Genes: 47715_._314_._peg_._1249

164. 2-Acetolactate carboxy-lyase (rxn02113_c), EC 4.1.1.5
   H+ + ALCTT => CO2 + ACTN  (cytosol)
   Genes: 47715_._314_._peg_._1864

165. NAD kinase (dTTP) (rxn10060_c), EC 2.7.1.23
   NAD + TTP <=> NADP + H+ + dTDP  (cytosol)
   Genes: 47715_._314_._peg_._2876

166. methionyl aminopeptidase (rxn12638_c)
   H2O + gly-pro-L => Glycine + L-Proline  (cytosol)
   Genes: 47715_._314_._peg_._2968 or (47715_._314_._peg_._1254 or 47715_._314_._peg_._3025)

167. FACOAL150(anteiso) (rxn05248_c), EC 6.2.1.3
   ATP + CoA + fa4 => PPi + AMP + fa4coa  (cytosol)
   Genes: 47715_._314_._peg_._1783

168. lactate oxidation (rxn08792_c), EC 1.1.2.3
   L-Lactate + Ubiquinone-8 => Pyruvate + Ubiquinol-8  (cytosol)
   Genes: 47715_._314_._peg_._184 or 47715_._314_._peg_._2357 or 47715_._314_._peg_._2739 or 47715_._314_._peg_._458

169. 2-Acetolactate pyruvate-lyase (carboxylating) (rxn02185_c), EC 2.2.1.6
   TPP + ALCTT <=> Pyruvate + 2-Hydroxyethyl-ThPP  (cytosol)
   Genes: 47715_._314_._peg_._1865

170. 6-methyl-heptanoyl-ACP:malonyl-[acyl-carrier-protein] C-acyltransferase (decarboxylating) (rxn05417_c), EC 2.3.1.0
   Malonyl-acyl-carrierprotein- + 6-methyl-heptanoyl-ACP => CO2 + ACP + 8-methyl-3-oxo-nonanoyl-ACP  (cytosol)
   Genes: (47715_._314_._peg_._2485 or 47715_._314_._peg_._946) and 47715_._314_._peg_._4

171. isopentadecanoyl-Diacylglycerol kinase (rxn10256_c), EC 2.7.1.107
   ATP + 1,2-Diisopentadecanoyl-sn-glycerol <=> ADP + 1,2-diisopentadecanoyl-sn-glycerol 3-phosphate  (cytosol)
   Genes: 47715_._314_._peg_._681

172. isopentadecanoyl-phosphatidate cytidylyltransferase (rxn10223_c), EC 2.7.7.41
   CTP + 1,2-diisopentadecanoyl-sn-glycerol 3-phosphate <=> PPi + H+ + CDP-1,2-diisopentadecanoylglycerol  (cytosol)
   Genes: 47715_._314_._peg_._1190

173. Biuret amidohydrolase (rxn03848_c), EC 3.5.1.84
   H2O + H+ + Biuret <=> CO2 + NH3 + Urea  (cytosol)
   Genes: 47715_._314_._peg_._1910

174. D-ribose aldose-ketose-isomerase (rxn00798_c), EC 5.3.1.20
   D-Ribose <=> D-Ribulose  (cytosol)
   Genes: 47715_._314_._peg_._2204

175. diacylglycerol kinase (n-C18:1) (rxn08300_c), EC 2.7.1.107
   ATP + 1,2-Diacyl-sn-glycerol dioctadec-11-enoyl <=> ADP + 1,2-dioctadec-11-enoyl-sn-glycerol 3-phosphate  (cytosol)
   Genes: 47715_._314_._peg_._681

176. CDP-diacylglycerol synthetase (n-C18:1) (rxn08312_c), EC 2.7.7.41
   CTP + 1,2-dioctadec-11-enoyl-sn-glycerol 3-phosphate <=> PPi + H+ + CDP-1,2-dioctadec-11-enoylglycerol  (cytosol)
   Genes: 47715_._314_._peg_._1190

177. diacylglycerol kinase (n-C16:0) (rxn08297_c), EC 2.7.1.107
   ATP + 1,2-Diacyl-sn-glycerol dihexadecanoyl <=> ADP + 1,2-dihexadecanoyl-sn-glycerol 3-phosphate  (cytosol)
   Genes: 47715_._314_._peg_._681

178. CDP-diacylglycerol synthetase (n-C16:0) (rxn08309_c), EC 2.7.7.41
   CTP + 1,2-dihexadecanoyl-sn-glycerol 3-phosphate <=> PPi + H+ + CDP-1,2-dihexadecanoylglycerol  (cytosol)
   Genes: 47715_._314_._peg_._1190

179. isopentadecanoyl-lipoteichoic acid synthesis (n=24), unlinked, D-alanine substituted (rxn10322_c)
   24 ATP + 24 D-Alanine + Isopentadecanoyllipoteichoic acid (n=24), linked, unsubstituted => 24 PPi + 24 AMP + 48 H+ + Isopentadecanoyllipoteichoic acid (n=24), linked, D-alanine substituted  (cytosol)
   Genes: 47715_._314_._peg_._602

180. Undecaprenyl-diphospho-N-acetylmuramoyl-(N-acetylglucosamine)- (rxn03406_c), EC 6.3.1.2
   ATP + NH3 + Undecaprenyl-diphospho-N-acetylmuramoyl-(N-acetylglucosamine)-L-alanyl-D-glutamyl-L-lysyl-D-alanyl-D-alanine => ADP + Phosphate + H+ + Undecaprenyl-diphospho-N-acetylmuramoyl-(N-acetylglucosamine)-L-alanyl-D-glutaminyl-L-lysyl-D-alanyl-D-alanine  (cytosol)
   Genes: 47715_._314_._peg_._1263

181. guanylate kinase (GMP:dATP) (rxn09562_c)
   H+ + dATP + GMP <=> GDP + dADP  (cytosol)
   Genes: 47715_._314_._peg_._1240

182. rxn03282 (rxn03282_c), EC 1.1.1.1
   NAD + 5beta-Cholestane-3alpha,7alpha,26-triol <=> NADH + H+ + 3alpha,7alpha-Dihydroxy-5beta-cholestan-26-al  (cytosol)
   Genes: 47715_._314_._peg_._155 or 47715_._314_._peg_._898

183. Isomaltose 6-alpha-D-glucanohydrolase (rxn01259_c), EC 3.2.1.10
   H2O + Brachiose => 2 D-Glucose  (cytosol)
   Genes: 47715_._314_._peg_._158 or 47715_._314_._peg_._260

184. RNA transcription (rxn13784_c)
   => RNA transcription  (cytosol)
   Genes: (47715_._314_._peg_._2507 or 47715_._314_._peg_._287) and (47715_._314_._peg_._288 or 47715_._314_._peg_._581) and (47715_._314_._peg_._2954 or 47715_._314_._peg_._952) and 47715_._314_._peg_._1217 and 47715_._314_._peg_._1813 and 47715_._314_._peg_._1851 and 47715_._314_._peg_._1852 and 47715_._314_._peg_._618 and 47715_._314_._peg_._693

185. N-Methylhexanamide amidohydrolase (rxn02584_c), EC 3.5.1.39
   H2O + N-Methylhexanamide <=> Methanamine + Hexanoate  (cytosol)
   Genes: 47715_._314_._peg_._2853

186. ATP:[protein]-L-tyrosine O-phosphotransferase (receptor-type) (rxn06181_c), EC 2.7.10.1, 2.7.10.2, 2.7.12.1
   ATP + Protein tyrosine <=> ADP + Protein tyrosine phosphate  (cytosol)
   Genes: 47715_._314_._peg_._782

187. alpha-D-Hexose 1-phosphate 1,6-phosphomutase (rxn02379_c), EC 5.4.2.2
   alpha-D-Hexose 1-phosphate <=> alpha-D-Hexose 6-phosphate  (cytosol)
   Genes: 47715_._314_._peg_._2787

188. isotetradecanoyl-lipoteichoic acid synthesis (n=24), unlinked, D-alanine substituted (rxn10321_c)
   24 ATP + 24 D-Alanine + Isotetradecanoyllipoteichoic acid (n=24), linked, unsubstituted => 24 PPi + 24 AMP + 48 H+ + Isotetradecanoyllipoteichoic acid (n=24), linked, D-alanine substituted  (cytosol)
   Genes: 47715_._314_._peg_._602

189. aminopeptidase (rxn12643_c), EC 3.4.13.18
   H2O + Ala-Leu => L-Alanine + L-Leucine  (cytosol)
   Genes: 47715_._314_._peg_._2968 or (47715_._314_._peg_._1254 or 47715_._314_._peg_._3025)

190. Secondary_alcohol:NAD+ oxidoreductase (rxn05872_c), EC 1.1.1.1
   NAD + Secondary alcohol <=> NADH + H+ + Ketone  (cytosol)
   Genes: 47715_._314_._peg_._155 or 47715_._314_._peg_._898

191. myristoyl-lipoteichoic acid synthesis (n=24), linked, glucose substituted (rxn10299_c), EC 2.4.1.52
   24 UDP-glucose + Myristoyllipoteichoic acid (n=24), linked, unsubstituted <=> 24 UDP + Myristoyllipoteichoic acid (n=24), linked, glucose substituted  (cytosol)
   Genes: 47715_._314_._peg_._1717 or 47715_._314_._peg_._1718 or 47715_._314_._peg_._3021 or 47715_._314_._peg_._3022 or 47715_._314_._peg_._648 or 47715_._314_._peg_._649

192. FACOAL170(anteiso) (rxn05251_c), EC 6.2.1.3
   ATP + CoA + fa12 => PPi + AMP + fa12coa  (cytosol)
   Genes: 47715_._314_._peg_._1783

193. Protein biosynthesis (rxn13782_c)
   => Protein biosynthesis  (cytosol)
   Genes: (47715_._314_._peg_._1 or 47715_._314_._peg_._2525) and (47715_._314_._peg_._1058 or 47715_._314_._peg_._2351) and (47715_._314_._peg_._1195 or 47715_._314_._peg_._941) and (47715_._314_._peg_._1623 or 47715_._314_._peg_._2172) and (47715_._314_._peg_._1702 or 47715_._314_._peg_._1871) and (47715_._314_._peg_._1767 or 47715_._314_._peg_._1826 or 47715_._314_._peg_._2869) and (47715_._314_._peg_._2956 or 47715_._314_._peg_._574 or 47715_._314_._peg_._950) and (47715_._314_._peg_._587 or 47715_._314_._peg_._909) and 47715_._314_._peg_._1062 and 47715_._314_._peg_._1206 and 47715_._314_._peg_._1210 and 47715_._314_._peg_._1229 and 47715_._314_._peg_._1236 and 47715_._314_._peg_._1255 and 47715_._314_._peg_._1257 and 47715_._314_._peg_._1282 and 47715_._314_._peg_._1283 and 47715_._314_._peg_._1307 and 47715_._314_._peg_._1308 and 47715_._314_._peg_._1315 and 47715_._314_._peg_._1355 and 47715_._314_._peg_._170 and 47715_._314_._peg_._1714 and 47715_._314_._peg_._1797 and 47715_._314_._peg_._1798 and 47715_._314_._peg_._1812 and 47715_._314_._peg_._1814 and 47715_._314_._peg_._1815 and 47715_._314_._peg_._1816 and 47715_._314_._peg_._1820 and 47715_._314_._peg_._1821 and 47715_._314_._peg_._1822 and 47715_._314_._peg_._1823 and 47715_._314_._peg_._1824 and 47715_._314_._peg_._1825 and 47715_._314_._peg_._1827 and 47715_._314_._peg_._1828 and 47715_._314_._peg_._1829 and 47715_._314_._peg_._1830 and 47715_._314_._peg_._1831 and 47715_._314_._peg_._1832 and 47715_._314_._peg_._1833 and 47715_._314_._peg_._1834 and 47715_._314_._peg_._1835 and 47715_._314_._peg_._1836 and 47715_._314_._peg_._1837 and 47715_._314_._peg_._1838 and 47715_._314_._peg_._1839 and 47715_._314_._peg_._1840 and 47715_._314_._peg_._1846 and 47715_._314_._peg_._1847 and 47715_._314_._peg_._1857 and 47715_._314_._peg_._1937 and 47715_._314_._peg_._1967 and 47715_._314_._peg_._1976 and 47715_._314_._peg_._198 and 47715_._314_._peg_._199 and 47715_._314_._peg_._2320 and 47715_._314_._peg_._2326 and 47715_._314_._peg_._2376 and 47715_._314_._peg_._2466 and 47715_._314_._peg_._2893 and 47715_._314_._peg_._2916 and 47715_._314_._peg_._2918 and 47715_._314_._peg_._47 and 47715_._314_._peg_._671 and 47715_._314_._peg_._672 and 47715_._314_._peg_._677 and 47715_._314_._peg_._690 and 47715_._314_._peg_._691 and 47715_._314_._peg_._719 and 47715_._314_._peg_._846 and 47715_._314_._peg_._883 and 47715_._314_._peg_._884 and 47715_._314_._peg_._885

194. D-Mannitol-1-phosphate:NAD+ 5-oxidoreductase (rxn00546_c), EC 1.1.1.17
   NAD + D-mannitol-1-phosphate <=> NADH + H+ + D-fructose-6-phosphate  (cytosol)
   Genes: 47715_._314_._peg_._2553 or 47715_._314_._peg_._2553

195. ITP:D-fructose-6-phosphate 1-phosphotransferase (rxn00557_c), EC 2.7.1.11
   ITP + D-fructose-6-phosphate <=> H+ + IDP + D-fructose-1,6-bisphosphate  (cytosol)
   Genes: 47715_._314_._peg_._2013

196. UTP:D-fructose-6-phosphate 1-phosphotransferase (rxn00556_c), EC 2.7.1.11
   UTP + D-fructose-6-phosphate <=> UDP + H+ + D-fructose-1,6-bisphosphate  (cytosol)
   Genes: 47715_._314_._peg_._2013

197. ADP:D-fructose-6-phosphate 1-phosphotransferase (rxn04043_c), EC 2.7.1.146
   ADP + D-fructose-6-phosphate <=> AMP + 2 H+ + D-fructose-1,6-bisphosphate  (cytosol)
   Genes: 47715_._314_._peg_._3055

198. CTP:D-fructose-6-phosphate 1-phosphotransferase (rxn00554_c), EC 2.7.1.11
   CTP + D-fructose-6-phosphate <=> H+ + CDP + D-fructose-1,6-bisphosphate  (cytosol)
   Genes: 47715_._314_._peg_._2013

199. D-mannose-6-phosphate aldose-ketose-isomerase (rxn00559_c), EC 5.3.1.8
   D-mannose-6-phosphate <=> D-fructose-6-phosphate  (cytosol)
   Genes: 47715_._314_._peg_._3004

200. D-glucose-6-phosphate aldose-ketose-isomerase (rxn00558_c), EC 5.3.1.9
   D-glucose-6-phosphate <=> D-fructose-6-phosphate  (cytosol)
   Genes: 47715_._314_._peg_._100 or 47715_._314_._peg_._2107

201. 12-methyl-tridecanoyl-ACP:malonyl-[acyl-carrier-protein] C-acyltransferase (decarboxylating) (rxn05429_c), EC 2.3.1.0
   Malonyl-acyl-carrierprotein- + 12-methyl-tridecanoyl-ACP => CO2 + ACP + 14-methyl-3-oxo-pentadecanoyl-ACP  (cytosol)
   Genes: (47715_._314_._peg_._2485 or 47715_._314_._peg_._946) and 47715_._314_._peg_._4

202. isohexadecanoyl-Diacylglycerol kinase (rxn10258_c), EC 2.7.1.107
   ATP + 1,2-Diisohexadecanoyl-sn-glycerol <=> ADP + 1,2-diisohexadecanoyl-sn-glycerol 3-phosphate  (cytosol)
   Genes: 47715_._314_._peg_._681

203. isohexadecanoyl-phosphatidate cytidylyltransferase (rxn10225_c), EC 2.7.7.41
   CTP + 1,2-diisohexadecanoyl-sn-glycerol 3-phosphate <=> PPi + H+ + CDP-1,2-diisohexadecanoylglycerol  (cytosol)
   Genes: 47715_._314_._peg_._1190

204. palmitoyl-lipoteichoic acid synthesis (n=24), unlinked, D-alanine substituted (rxn10316_c)
   24 ATP + 24 D-Alanine + Palmitoyllipoteichoic acid (n=24), linked, unsubstituted => 24 PPi + 24 AMP + 48 H+ + Palmitoyllipoteichoic acid (n=24), linked, D-alanine substituted  (cytosol)
   Genes: 47715_._314_._peg_._602

205. isohexadecanoyl-lipoteichoic acid synthesis (n=24), unlinked, D-alanine substituted (rxn10324_c)
   24 ATP + 24 D-Alanine + Isohexadecanoyllipoteichoic acid (n=24), linked, unsubstituted => 24 PPi + 24 AMP + 48 H+ + Isohexadecanoyllipoteichoic acid (n=24), linked, D-alanine substituted  (cytosol)
   Genes: 47715_._314_._peg_._602

206. Sepiapterin aminohydrolase (rxn02131_c), EC 3.5.4.24
   H2O + H+ + Sepiapterin <=> NH3 + Xanthopterin-B2  (cytosol)
   Genes: 47715_._314_._peg_._450

207. fatty-acid--CoA ligase (hexadecenoate), peroxisomal (rxn09450_c)
   ATP + CoA + hexadecenoate => PPi + AMP + Hexadecenoyl-CoA  (cytosol)
   Genes: 47715_._314_._peg_._1783

208. Maltodextrin glucosidase (dextrin) (rxn09989_c)
   5 H2O + Dextrin => 6 D-Glucose  (cytosol)
   Genes: 47715_._314_._peg_._158 or 47715_._314_._peg_._260

209. anteisopentadecanoyl-lipoteichoic acid synthesis (n=24), linked, glucose substituted (rxn10305_c), EC 2.4.1.52
   24 UDP-glucose + Anteisopentadecanoyllipoteichoic acid (n=24), linked, unsubstituted <=> 24 UDP + Anteisopentadecanoyllipoteichoic acid (n=24), linked, glucose substituted  (cytosol)
   Genes: 47715_._314_._peg_._1717 or 47715_._314_._peg_._1718 or 47715_._314_._peg_._3021 or 47715_._314_._peg_._3022 or 47715_._314_._peg_._648 or 47715_._314_._peg_._649

210. UDPglucosamine 4-epimerase (rxn02737_c), EC 5.1.3.16
   UDP-glucosamine <=> UDP-galactosamine  (cytosol)
   Genes: 47715_._314_._peg_._62 or 47715_._314_._peg_._984

211. Arbutin 6-phosphate glucohydrolase (rxn08025_c), EC 3.2.1.86
   H2O + Arbutin-6P <=> D-glucose-6-phosphate + Quinol  (cytosol)
   Genes: 47715_._314_._peg_._1137

212. 6-phospho-beta-glucosidase (rxn09992_c)
   H2O + Salicin-6P => D-glucose-6-phosphate + Saligenin  (cytosol)
   Genes: 47715_._314_._peg_._1137

213. ATP:erythritol 4-phosphotransferase (rxn01754_c), EC 2.7.1.27
   ATP + Phycite <=> ADP + D-Erythritol 4-phosphate  (cytosol)
   Genes: 47715_._314_._peg_._2438 or 47715_._314_._peg_._992

214. 3-Oxooctodecanoyl-ACP:malonyl-[acyl-carrier-protein] C-acyltransferase (decarboxylating) (rxn05460_c), EC 2.3.1.0
   hexadecanoyl-acp + Malonyl-acyl-carrierprotein- => CO2 + ACP + 3-Oxooctodecanoyl-ACP  (cytosol)
   Genes: (47715_._314_._peg_._2485 or 47715_._314_._peg_._946) and 47715_._314_._peg_._4

215. rxn04132 (rxn04132_c)
   H2O + 5-Hydroxyisourate => CO2 + H+ + (R)-Allantoin  (cytosol)

216. L-Lactate dehydrogenase (menaquinone) (rxn08793_c), EC 1.1.2.3
   L-Lactate + Menaquinone 8 => Pyruvate + Menaquinol 8  (cytosol)
   Genes: 47715_._314_._peg_._184 or 47715_._314_._peg_._2357 or 47715_._314_._peg_._2739 or 47715_._314_._peg_._458

217. ATP:viomycin O-phosphotransferase (rxn02576_c), EC 2.7.1.103
   ATP + Viomycin <=> ADP + H+ + O-Phosphoviomycin  (cytosol)
   Genes: 47715_._314_._peg_._681

218. anteisopentadecanoyl-Diacylglycerol kinase (rxn10257_c), EC 2.7.1.107
   ATP + 1,2-Dianteisopentadecanoyl-sn-glycerol <=> ADP + 1,2-dianteisopentadecanoyl-sn-glycerol 3-phosphate  (cytosol)
   Genes: 47715_._314_._peg_._681

219. anteisopentadecanoyl-phosphatidate cytidylyltransferase (rxn10224_c), EC 2.7.7.41
   CTP + 1,2-dianteisopentadecanoyl-sn-glycerol 3-phosphate <=> PPi + H+ + CDP-1,2-dianteisopentadecanoylglycerol  (cytosol)
   Genes: 47715_._314_._peg_._1190

220. anteisopentadecanoyl-lipoteichoic acid synthesis (n=24), unlinked, D-alanine substituted (rxn10323_c)
   24 ATP + 24 D-Alanine + Anteisopentadecanoyllipoteichoic acid (n=24), linked, unsubstituted => 24 PPi + 24 AMP + 47 H+ + Anteisopentadecanoyllipoteichoic acid (n=24), linked, D-alanine substituted  (cytosol)
   Genes: 47715_._314_._peg_._602

221. ATP:protein-L-histidine N(pi)-phosphotransferase (rxn06197_c), EC 2.7.13.1
   ATP + Protein histidine <=> ADP + H+ + Protein N-pros-phosphohistidine  (cytosol)
   Genes: 47715_._314_._peg_._1129 or 47715_._314_._peg_._2599

222. FACOAL140(ISO) (rxn05247_c), EC 6.2.1.3
   ATP + CoA + fa1 => PPi + AMP + fa1coa  (cytosol)
   Genes: 47715_._314_._peg_._1783

223. isotetradecanoyl-lipoteichoic acid synthesis (n=24), linked, glucose substituted (rxn10303_c), EC 2.4.1.52
   24 UDP-glucose + Isotetradecanoyllipoteichoic acid (n=24), linked, unsubstituted <=> 24 UDP + Isotetradecanoyllipoteichoic acid (n=24), linked, glucose substituted  (cytosol)
   Genes: 47715_._314_._peg_._1717 or 47715_._314_._peg_._1718 or 47715_._314_._peg_._3021 or 47715_._314_._peg_._3022 or 47715_._314_._peg_._648 or 47715_._314_._peg_._649

224. rxn06750 (rxn06750_c), EC 2.4.99.8
   CMP-N-acetylneuraminate + GM2 <=> CMP + H+ + GD2  (cytosol)
   Genes: 47715_._314_._peg_._1246

225. PPTT (rxn03892_c), EC 2.5.1.-, 2.5.1.33
   Isopentenyldiphosphate + pendp => PPi + H+ + all-trans-Hexaprenyl diphosphate  (cytosol)
   Genes: (47715_._314_._peg_._1128 or 47715_._314_._peg_._2340) or 47715_._314_._peg_._2341

226. trans-hexaprenyltranstransferase (rxn03891_c), EC 2.5.1.-, 2.5.1.30
   Isopentenyldiphosphate + all-trans-Hexaprenyl diphosphate => PPi + H+ + all-trans-Heptaprenyl diphosphate  (cytosol)
   Genes: (47715_._314_._peg_._1128 or 47715_._314_._peg_._2340) and 47715_._314_._peg_._2341

227. rxn12008 (rxn12008_c), EC 2.5.1.-
   Isopentenyldiphosphate + all-trans-Heptaprenyl diphosphate => PPi + H+ + Farnesylfarnesylgeraniol  (cytosol)

228. [Protein]-L-serine epimerase (rxn06870_c), EC 5.1.1.16
   Protein serine <=> [Protein]-D-serine  (cytosol)
   Genes: 47715_._314_._peg_._604

229. FACOAL170(ISO) (rxn05252_c), EC 6.2.1.3
   ATP + CoA + fa11 => PPi + AMP + fa11coa  (cytosol)
   Genes: 47715_._314_._peg_._1783

230. CMP-N-acetylneuraminate:alpha-N-acetylneuraminyl-2,3-beta-D-galactoside alpha-2,8-N-acetylneuraminyltransferase (rxn06728_c), EC 2.4.99.8
   CMP-N-acetylneuraminate + alpha-N-Acetylneuraminyl-2,3-beta-D-galactosyl-R <=> CMP + H+ + alpha-N-Acetylneuraminyl-2,8-alpha-N-acetylneuraminyl-2,3-beta-D- galactosyl-R  (cytosol)
   Genes: 47715_._314_._peg_._1246

231. S-Methyl-3-phospho-1-thio-D-glycerate phosphohydrolase (rxn03002_c), EC 3.1.3.14
   H2O + S-Methyl-3-phospho-1-thio-D-glycerate <=> Phosphate + H+ + S-Methyl-1-thio-D-glycerate  (cytosol)
   Genes: 47715_._314_._peg_._2460

232. isohexadecanoyl-lipoteichoic acid synthesis (n=24), linked, glucose substituted (rxn10306_c), EC 2.4.1.52
   24 UDP-glucose + Isohexadecanoyllipoteichoic acid (n=24), linked, unsubstituted <=> 24 UDP + Isohexadecanoyllipoteichoic acid (n=24), linked, glucose substituted  (cytosol)
   Genes: 47715_._314_._peg_._1717 or 47715_._314_._peg_._1718 or 47715_._314_._peg_._3021 or 47715_._314_._peg_._3022 or 47715_._314_._peg_._648 or 47715_._314_._peg_._649

233. Lysolecithin 2,3-acylmutase (rxn02391_c), EC 5.4.1.1
   3-Lysolecithin <=> 2-Lysolecithin  (cytosol)
   Genes: 47715_._314_._peg_._2821 or 47715_._314_._peg_._395

234. FACOAL150(ISO) (rxn05249_c), EC 6.2.1.3
   ATP + CoA + fa3 => PPi + AMP + fa3coa  (cytosol)
   Genes: 47715_._314_._peg_._1783

235. CoA,glutathione:NADP+ oxidoreductase (disulfide-forming) (rxn03980_c), EC 1.8.1.10
   NADP + CoA + GSH <=> NADPH + CoA-glutathione  (cytosol)
   Genes: 47715_._314_._peg_._465

236. Dihydrolipoamide:NAD+ oxidoreductase (rxn01241_c), EC 1.8.1.4
   NAD + Dihydrolipoamide <=> NADH + H+ + Lipoamide  (cytosol)
   Genes: 47715_._314_._peg_._183

237. 2-oxoglutarate:[dihydrolipoyllysine-residue succinyltransferase]-lipoyllysine 2-oxidoreductase (decarboxylating, acceptor-succinylating) (rxn01243_c), EC 1.2.4.2
   2-Oxoglutarate + H+ + Lipoamide <=> CO2 + S-Succinyldihydrolipoamide  (cytosol)
   Genes: 47715_._314_._peg_._2678

238. diacylglycerol kinase (n-C12:0) (rxn08294_c), EC 2.7.1.107
   ATP + 1,2-Diacyl-sn-glycerol didodecanoyl <=> ADP + 1,2-didodecanoyl-sn-glycerol 3-phosphate  (cytosol)
   Genes: 47715_._314_._peg_._681

239. CDP-diacylglycerol synthetase (n-C12:0) (rxn08306_c), EC 2.7.7.41
   CTP + 1,2-didodecanoyl-sn-glycerol 3-phosphate <=> PPi + H+ + CDP-1,2-didodecanoylglycerol  (cytosol)
   Genes: 47715_._314_._peg_._1190

240. 6-phospho-beta-D-glucosyl-(1->4)-D-glucose 6-phosphoglucohydrolase (rxn00608_c), EC 3.2.1.86
   H2O + cellobiose 6-phoshate => D-Glucose + D-glucose-6-phosphate  (cytosol)
   Genes: 47715_._314_._peg_._1137 or 47715_._314_._peg_._1137

241. Undecaprenyl-diphospho-N-acetylmuramoyl-(N-acetylglucosamine)- (rxn03409_c), EC 6.3.1.2
   ATP + NH3 + Undecaprenyl-diphospho-N-acetylmuramoyl--N-acetylglucosamine-L-ala-D-glu-meso-2-6-diaminopimeloyl-D-ala-D-ala => ADP + Phosphate + H+ + Undecaprenyl-diphospho-N-acetylmuramoyl-(N-acetylglucosamine)-L-alanyl-D-glutaminyl-meso-2,6-diaminopimeloyl-D-alanyl-D-alanine  (cytosol)
   Genes: 47715_._314_._peg_._1263

242. rxn03931 (rxn03931_c), EC 3.7.1.-
   H2O + DKDI => H+ + DKH  (cytosol)
   Genes: 47715_._314_._peg_._1489

243. ATP:5-dehydro-2-deoxy-D-gluconate 6-phosphotransferase (rxn03932_c)
   ATP + DKH <=> ADP + H+ + DKHP  (cytosol)
   Genes: 47715_._314_._peg_._1490 and 47715_._314_._peg_._1491

244. adenylate kinase (Inorganic triphosphate) (rxn10052_c)
   AMP + Triphosphate <=> ADP + PPi  (cytosol)
   Genes: 47715_._314_._peg_._1818

245. rxn04133 (rxn04133_c)
   H2O + 5-Hydroxyisourate => CO2 + H+ + Allantoin  (cytosol)

246. Acetamide amidohydrolase (rxn00231_c), EC 3.5.1.4
   H2O + Acetamide => NH3 + Acetate  (cytosol)
   Genes: 47715_._314_._peg_._2946

247. 8-methyl-nonanoyl-ACP:malonyl-[acyl-carrier-protein] C-acyltransferase (decarboxylating) (rxn05421_c), EC 2.3.1.0
   Malonyl-acyl-carrierprotein- + 8-methyl-nonanoyl-ACP => CO2 + ACP + 10-methyl-3-oxo-undecanoyl-ACP  (cytosol)
   Genes: (47715_._314_._peg_._2485 or 47715_._314_._peg_._946) and 47715_._314_._peg_._4

248. hydrogen peroxide reductase (thioredoxin) (rxn09296_c), EC 1.11.1.-
   H2O2 + trdrd => 2 H2O + trdox  (cytosol)
   Genes: Thioredoxin or Thioredoxin

249. Cystathionine L-homocysteine-lyase (deaminating) (rxn00950_c), EC 4.4.1.8
   H2O + Cystathionine => NH3 + Pyruvate + Homocysteine  (cytosol)
   Genes: 47715_._314_._peg_._2885

250. isotetradecanoyl-Diacylglycerol kinase (rxn10255_c), EC 2.7.1.107
   ATP + 1,2-Diisotetradecanoyl-sn-glycerol <=> ADP + 1,2-diisotetradecanoyl-sn-glycerol 3-phosphate  (cytosol)
   Genes: 47715_._314_._peg_._681

251. isotetradecanoyl-phosphatidate cytidylyltransferase (rxn10222_c), EC 2.7.7.41
   CTP + 1,2-diisotetradecanoyl-sn-glycerol 3-phosphate <=> PPi + H+ + CDP-1,2-diisotetradecanoylglycerol  (cytosol)
   Genes: 47715_._314_._peg_._1190

252. S-Alkyl-L-cysteine S-oxide alkyl-sulfenate-lyase (rxn06517_c), EC 4.4.1.4
   S-Alkyl-L-cysteine S-oxide <=> Dehydroalanine + Alkyl sulfenate  (cytosol)
   Genes: 47715_._314_._peg_._2885

253. fatty-acid--CoA ligase (octadecenoate) (rxn09448_c)
   ATP + CoA + octadecenoate => PPi + AMP + Octadecenoyl-CoA  (cytosol)
   Genes: 47715_._314_._peg_._1783

254. diacylglycerol kinase (n-C14:0) (rxn08295_c), EC 2.7.1.107
   ATP + 1,2-Diacyl-sn-glycerol ditetradecanoyl <=> ADP + 1,2-ditetradecanoyl-sn-glycerol 3-phosphate  (cytosol)
   Genes: 47715_._314_._peg_._681

255. CDP-diacylglycerol synthetase (n-C14:0) (rxn08307_c), EC 2.7.7.41
   CTP + 1,2-ditetradecanoyl-sn-glycerol 3-phosphate <=> PPi + H+ + CDP-1,2-ditetradecanoylglycerol  (cytosol)
   Genes: 47715_._314_._peg_._1190

256. 2-dehydropantoate formaldehyde-lyase (3-methyl-2-oxobutanoate-forming) (rxn00905_c), EC 2.1.2.11, 4.1.2.12
   2-Dehydropantoate <=> Formaldehyde + 3-Methyl-2-oxobutanoate  (cytosol)
   Genes: 47715_._314_._peg_._1375

257. formaldehyde:NAD+ oxidoreductase (mycothiol-formylating) (rxn03618_c), EC 1.2.1.-, 1.2.1.66
   NAD + Formaldehyde + Mycothiol <=> NADH + H+ + S-Formylmycothiol  (cytosol)
   Genes: 47715_._314_._peg_._2184

258. 10-methyl-undecanoyl-ACP:malonyl-[acyl-carrier-protein] C-acyltransferase (decarboxylating) (rxn05425_c), EC 2.3.1.0
   Malonyl-acyl-carrierprotein- + 10-methyl-undecanoyl-ACP => CO2 + ACP + 12-methyl-3-oxo-tridecanoyl-ACP  (cytosol)
   Genes: (47715_._314_._peg_._2485 or 47715_._314_._peg_._946) and 47715_._314_._peg_._4

259. diacylglycerol kinase (n-C16:1) (rxn08298_c), EC 2.7.1.107
   ATP + 1,2-Diacyl-sn-glycerol dihexadec-9-enoyl <=> ADP + 1,2-dihexadec-9-enoyl-sn-glycerol 3-phosphate  (cytosol)
   Genes: 47715_._314_._peg_._681

260. CDP-diacylglycerol synthetase (n-C16:1) (rxn08310_c), EC 2.7.7.41
   CTP + 1,2-dihexadec-9-enoyl-sn-glycerol 3-phosphate <=> PPi + H+ + CDP-1,2-dihexadec-9-enoylglycerol  (cytosol)
   Genes: 47715_._314_._peg_._1190

261. TECA4S (rxn10197_c)
   H2O + 30 UDP-glucose + 30 UDP-N-acetyl-D-galactosamine => 30 UDP + 30 H+ + 30 UMP + tcam  (cytosol)

262. Lysophospholipase L2 (2-acylglycerophosphoglycerol, n-C18:0) (rxn08850_c), EC 3.1.1.5
   H+ + ocdca + Glycerophosphoglycerol => H2O + 2-Acyl-sn-glycero-3-phosphoglycerol octadecanoyl  (cytosol)

263. Phospholipase A1 (phosphatidylglycerol, n-C18:0) (periplasm) (rxn09142_c), EC 3.1.1.32
   H+ + ocdca + 2-Acyl-sn-glycero-3-phosphoglycerol octadecanoyl => H2O + Phosphatidylglycerol dioctadecanoyl  (cytosol)

264. stearoyl-cardiolipin synthase (rxn10336_c)
   2 Phosphatidylglycerol dioctadecanoyl => Glycerol + Stearoylcardiolipin (B. subtilis)  (cytosol)

265. anteisoheptadecanoyl-UDP-glucosyltransferase (monoglucosyl) (rxn10284_c)
   UDP-glucose + 1,2-Dianteisoheptadecanoyl-sn-glycerol => UDP + Monoglucosyl-1,2 dianteisoheptadecanoylglycerol  (cytosol)

266. anteisoheptadecanoyl-UDP-glucosyltransferase (diglucosyl) (rxn10275_c)
   UDP-glucose + Monoglucosyl-1,2 dianteisoheptadecanoylglycerol => UDP + Diglucosyl-1,2 dianteisoheptadecanoylglycerol  (cytosol)

267. anteisoheptadecanoyl-lipoteichoic acid synthesis (n=24), linked, unsubstituted (rxn10293_c), EC 2.7.8.12
   24 CDPglycerol + Diglucosyl-1,2 dianteisoheptadecanoylglycerol => 24 CMP + 24 H+ + Anteisoheptadecanoyllipoteichoic acid (n=24), linked, unsubstituted  (cytosol)

268. anteisoheptadecanoyl-lipoteichoic acid synthesis (n=24), linked, glucose substituted (rxn10302_c), EC 2.4.1.52
   24 UDP-glucose + Anteisoheptadecanoyllipoteichoic acid (n=24), linked, unsubstituted <=> 24 UDP + Anteisoheptadecanoyllipoteichoic acid (n=24), linked, glucose substituted  (cytosol)
   Genes: 47715_._314_._peg_._1717 or 47715_._314_._peg_._1718 or 47715_._314_._peg_._3021 or 47715_._314_._peg_._3022 or 47715_._314_._peg_._648 or 47715_._314_._peg_._649

269. anteisoheptadecanoyl-lipoteichoic acid synthesis (n=24), unlinked, D-alanine substituted (rxn10320_c)
   24 ATP + 24 D-Alanine + Anteisoheptadecanoyllipoteichoic acid (n=24), linked, unsubstituted => 24 PPi + 24 AMP + 48 H+ + Anteisoheptadecanoyllipoteichoic acid (n=24), linked, D-alanine substituted  (cytosol)
   Genes: 47715_._314_._peg_._602

270. anteisoheptadecanoyl-lipoteichoic acid synthesis (n=24), linked, N-acetylglucosamine substituted (rxn10311_c), EC 2.7.8.-
   24 UDP-N-acetylglucosamine + Anteisoheptadecanoyllipoteichoic acid (n=24), linked, unsubstituted => 24 UDP + Anteisoheptadecanoyllipoteichoic acid (n=24), linked, N-acetyl-D-glucosamine  (cytosol)

271. 2-octaprenylphenol hydroxylase (rxn12225_c)
   O2 + 2 2-Octaprenylphenol => 2 2-Octaprenyl-6-hydroxyphenol  (cytosol)

272. Lysophospholipase L2 (2-acylglycerophosphoethanolamine, n-C18:0) (rxn08843_c), EC 3.1.1.5
   H+ + Glycerophosphoethanolamine + ocdca => H2O + 2-Acyl-sn-glycero-3-phosphoethanolamine (n-C18:0)  (cytosol)

273. Phospholipase A1 (phosphatidylethanolamine, n-C18:0) (periplasm) (rxn09135_c), EC 3.1.1.32
   H+ + ocdca + 2-Acyl-sn-glycero-3-phosphoethanolamine (n-C18:0) => H2O + phosphatidylethanolamine dioctadecanoyl  (cytosol)

274. isoheptadecanoyl-UDP-glucosyltransferase (monoglucosyl) (rxn10283_c)
   UDP-glucose + 1,2-Diisoheptadecanoyl-sn-glycerol => UDP + Monoglucosyl-1,2 diisoheptadecanoylglycerol  (cytosol)

275. isoheptadecanoyl-UDP-glucosyltransferase (diglucosyl) (rxn10274_c)
   UDP-glucose + Monoglucosyl-1,2 diisoheptadecanoylglycerol => UDP + Diglucosyl-1,2 diisoheptadecanoylglycerol  (cytosol)

276. isoheptadecanoyl-lipoteichoic acid synthesis (n=24), linked, unsubstituted (rxn10292_c), EC 2.7.8.12
   24 CDPglycerol + Diglucosyl-1,2 diisoheptadecanoylglycerol => 24 CMP + 24 H+ + Isoheptadecanoyllipoteichoic acid (n=24), linked, unsubstituted  (cytosol)

277. isoheptadecanoyl-lipoteichoic acid synthesis (n=24), linked, glucose substituted (rxn10301_c), EC 2.4.1.52
   24 UDP-glucose + Isoheptadecanoyllipoteichoic acid (n=24), linked, unsubstituted <=> 24 UDP + Isoheptadecanoyllipoteichoic acid (n=24), linked, glucose substituted  (cytosol)
   Genes: 47715_._314_._peg_._1717 or 47715_._314_._peg_._1718 or 47715_._314_._peg_._3021 or 47715_._314_._peg_._3022 or 47715_._314_._peg_._648 or 47715_._314_._peg_._649

278. isoheptadecanoyl-lipoteichoic acid synthesis (n=24), unlinked, D-alanine substituted (rxn10319_c)
   24 ATP + 24 D-Alanine + Isoheptadecanoyllipoteichoic acid (n=24), linked, unsubstituted => 24 PPi + 24 AMP + 48 H+ + Isoheptadecanoyllipoteichoic acid (n=24), linked, D-alanine substituted  (cytosol)
   Genes: 47715_._314_._peg_._602

279. isoheptadecanoyl-lipoteichoic acid synthesis (n=24), linked, N-acetylglucosamine substituted (rxn10310_c), EC 2.7.8.-
   24 UDP-N-acetylglucosamine + Isoheptadecanoyllipoteichoic acid (n=24), linked, unsubstituted => 24 UDP + Isoheptadecanoyllipoteichoic acid (n=24), linked, N-acetyl-D-glucosamine  (cytosol)

280. 2-octaprenyl-6-methoxyphenol hydroxylase (rxn12224_c)
   O2 + 2-Octaprenyl-6-methoxyphenol => H2O + 2-Octaprenyl-6-methoxy-1,4-benzoquinone  (cytosol)

281. CDP-glycerol:poly(glycerophosphate) glycerophosphotransferase (rxn10192_c), EC 2.7.8.12
   45 CDPglycerol + N-Acetyl-beta-D-mannosaminyl-1,4-N-acetyl-D- glucosaminyldiphosphoundecaprenol => 45 CMP + 45 H+ + Prenol-45n teichoic acid  (cytosol)

282. Poly(glycerol-phosphate) alpha-glucosyltransferase (rxn10193_c), EC 2.4.1.52
   45 UDP-glucose + Prenol-45n teichoic acid <=> 45 UDP + Prenol-45n teichoic acid-glucose substituted  (cytosol)
   Genes: 47715_._314_._peg_._1717 or 47715_._314_._peg_._1718 or 47715_._314_._peg_._3021 or 47715_._314_._peg_._3022 or 47715_._314_._peg_._648 or 47715_._314_._peg_._649

283. D-alanine-poly(phosphoribitol) ligase (rxn10191_c), EC 6.1.1.13
   45 ATP + 45 D-Alanine + Prenol-45n teichoic acid => 45 PPi + 45 AMP + 90 H+ + Prenol-45n teichoic acid-alanine substituted  (cytosol)
   Genes: 47715_._314_._peg_._599 and 47715_._314_._peg_._600 and 47715_._314_._peg_._602

284. stearoyl-UDP-glucosyltransferase (monoglucosyl) (rxn10282_c)
   UDP-glucose + 1,2-Diacyl-sn-glycerol dioctadecanoyl => UDP + Monoglucosyl-1,2 distearoylglycerol  (cytosol)

285. stearoyl-UDP-glucosyltransferase (diglucosyl) (rxn10273_c)
   UDP-glucose + Monoglucosyl-1,2 distearoylglycerol => UDP + Diglucosyl-1,2 distearoylglycerol  (cytosol)

286. stearoyl-lipoteichoic acid synthesis (n=24), linked, unsubstituted (rxn10291_c), EC 2.7.8.12
   24 CDPglycerol + Diglucosyl-1,2 distearoylglycerol => 24 CMP + 24 H+ + Stearoyllipoteichoic acid (n=24), linked, unsubstituted  (cytosol)

287. stearoyl-lipoteichoic acid synthesis (n=24), linked, glucose substituted (rxn10300_c), EC 2.4.1.52
   24 UDP-glucose + Stearoyllipoteichoic acid (n=24), linked, unsubstituted <=> 24 UDP + Stearoyllipoteichoic acid (n=24), linked, glucose substituted  (cytosol)
   Genes: 47715_._314_._peg_._1717 or 47715_._314_._peg_._1718 or 47715_._314_._peg_._3021 or 47715_._314_._peg_._3022 or 47715_._314_._peg_._648 or 47715_._314_._peg_._649

288. stearoyl-lipoteichoic acid synthesis (n=24), unlinked, D-alanine substituted (rxn10318_c)
   24 ATP + 24 D-Alanine + Stearoyllipoteichoic acid (n=24), linked, unsubstituted => 24 PPi + 24 AMP + 48 H+ + Stearoyllipoteichoic acid (n=24), linked, D-alanine substituted  (cytosol)
   Genes: 47715_._314_._peg_._602

289. stearoyl-lipoteichoic acid synthesis (n=24), linked, N-acetylglucosamine substituted (rxn10309_c), EC 2.7.8.-
   24 UDP-N-acetylglucosamine + Stearoyllipoteichoic acid (n=24), linked, unsubstituted => 24 UDP + Stearoyllipoteichoic acid (n=24), linked, N-acetyl-D-glucosamine  (cytosol)

290. Adenosine 3',5'-bisphosphate 3'-phosphohydrolase (rxn00137_c), EC 3.1.3.7
   H2O + Adenosine 3-5-bisphosphate => Phosphate + AMP  (cytosol)

291. Methyltransferase (rxn11944_c), EC 2.1.1.-
   S-Adenosyl-L-methionine + Tetrahydropteroyltri-L-glutamate => S-Adenosyl-homocysteine + H+ + 5-Methyltetrahydropteroyltri-L-glutamate  (cytosol)
   Genes: 47715_._314_._peg_._2729

292. S-adenosylmethione:2-demthylmenaquinone methyltransferase (menaquinone 7) (rxn13661_c)
   S-Adenosyl-homocysteine + H+ + Menaquinone 7 => S-Adenosyl-L-methionine + 2dmmq7  (cytosol)

293. 1,4-dihydroxy-2-naphthoate octaprenyltransferase (rxn05267_c)
   NADH + CO2 + PPi + H+ + 2dmmq7 => NAD + 1-4-Dihydroxy-2-naphthoate + all-trans-Heptaprenyl diphosphate  (cytosol)

294. biotin-carboxyl-carrier-protein:carbon-dioxide ligase (ADP-forming) (rxn06672_c), EC 6.3.4.14
   ATP + H2CO3 + Holo-[carboxylase] <=> ADP + Phosphate + H+ + Carboxybiotin-carboxyl-carrier protein  (cytosol)
   Genes: 47715_._314_._peg_._5 and 47715_._314_._peg_._7

295. Acetyl-CoA:carbon-dioxide ligase (ADP-forming) (rxn06673_c), EC 6.4.1.2
   Acetyl-CoA + Carboxybiotin-carboxyl-carrier protein => Malonyl-CoA + Holo-[carboxylase]  (cytosol)
   Genes: 47715_._314_._peg_._8 and 47715_._314_._peg_._9

296. glycogen synthase (ADPGlc) (rxn08615_c), EC 2.4.1.21
   ADPglucose + glycogen(n-1) <=> ADP + Glycogen  (cytosol)
   Genes: 47715_._314_._peg_._41

297. 1,4-alpha-glucan-branching enzyme (rxn05740_c)
   Phosphate + Glycogen <=> Glucose-1-phosphate + glycogen(n-1)  (cytosol)
   Genes: 47715_._314_._peg_._42